One subsystem of KBase model GCF_000165715.2, a genome-scale metabolic model of Rubinisphaera brasiliensis DSM 5305: 11 reactions and 9 genes.
The model file names no subsystems; reactions are grouped by the subsystem or pathway that their identifiers have in BiGG, VMH, KEGG or MetaCyc, so a group may be only a fragment of its pathway.

1. (S)-malate:NAD+ oxidoreductase, EC 1.1.1.299, 1.1.1.37
   NAD + L-Malate <-> NADH + Oxaloacetate + H+  (cytosol)
   Genes: PLABR_RS14735

2. acetyl-CoA:oxaloacetate C-acetyltransferase (thioester-hydrolysing), EC 2.3.3.1, 2.3.3.16, 2.3.3.3
   H2O + Acetyl-CoA + Oxaloacetate -> CoA + H+ + Citrate  (cytosol)
   Genes: PLABR_RS01550

3. citrate hydro-lyase (cis-aconitate-forming), EC 4.2.1.3, 4.2.1.4
   Citrate <-> H2O + cis-Aconitate  (cytosol)
   Genes: PLABR_RS09890

4. isocitrate hydro-lyase (cis-aconitate-forming), EC 4.2.1.3
   Isocitrate <-> H2O + cis-Aconitate  (cytosol)
   Genes: PLABR_RS09890

5. Succinate:CoA ligase (ADP-forming), EC 6.2.1.5
   ATP + CoA + Succinate <-> ADP + Phosphate + Succinyl-CoA  (cytosol)
   Genes: PLABR_RS14400 and PLABR_RS14410

6. succinyl-CoA:enzyme N6-(dihydrolipoyl)lysine S-succinyltransferase, EC 2.3.1.61
   Succinyl-CoA + Dihydrolipoamide <-> CoA + S-Succinyldihydrolipoamide  (cytosol)
   Genes: PLABR_RS02190

7. 3-Carboxy-1-hydroxypropyl-ThPP:lipoamde, EC 1.2.4.2
   Lipoamide + 3-Carboxy-1-hydroxypropyl-ThPP <-> TPP + S-Succinyldihydrolipoamide  (cytosol)
   Genes: PLABR_RS03970

8. 2-Oxoglutarate:Thiamin diphosphate 2-oxidoreductase(decarboxylating, EC 1.2.4.2
   2-Oxoglutarate + TPP + H+ -> CO2 + 3-Carboxy-1-hydroxypropyl-ThPP  (cytosol)
   Genes: PLABR_RS03970

9. (S)-malate hydro-lyase (fumarate-forming), EC 4.2.1.2
   L-Malate <-> H2O + Fumarate  (cytosol)
   Genes: PLABR_RS06855

10. Isocitrate:NADP+ oxidoreductase (decarboxylating), EC 1.1.1.42
   NADP + Isocitrate <-> NADPH + H+ + Oxalosuccinate  (cytosol)
   Genes: PLABR_RS11630

11. oxalosuccinate carboxy-lyase (2-oxoglutarate-forming), EC 1.1.1.42, 4.1.1.-
   H+ + Oxalosuccinate -> CO2 + 2-Oxoglutarate  (cytosol)
   Genes: PLABR_RS11630

Subsystem: Citrate cycle (TCA cycle)